One subsystem of S_typhimurium_LT2 (behzadk/ParaGEM), a genome-scale metabolic model of an organism or community that the file does not name: 35 reactions and 35 genes.
The model file names no subsystems; reactions are grouped by the subsystem or pathway that their identifiers have in BiGG, VMH, KEGG or MetaCyc, so a group may be only a fragment of its pathway.

1. D-alanine-D-alanine dipeptidase, EC 3.4.13.22
   D-Alanyl-D-alanine + H2O => 2 D-Alanine  (cytosol)
   Genes: AAL20517_1

2. Murein D,D-endopeptidase (murein3px4p) (periplasm)
   H2O + Two disacharide linked murein units, tripeptide crosslinked tetrapeptide (A2pm->D-ala) (middle of chain) => Two linked disacharide tetrapeptide and tripeptide murein units (uncrosslinked, middle of chain)  (periplasm)
   Genes: AAL21072_1 or AAL21284_1 or AAL22170_1

3. Murein lytic transglycosylase (murein4p3p) (periplasm)
   Two linked disacharide tetrapeptide and tripeptide murein units (uncrosslinked, middle of chain) => N-Acetyl-D-glucosamine(anhydrous)N-Acetylmuramyl-tripeptide + N-Acetyl-D-glucosamine(anhydrous)N-Acetylmuramyl-tetrapeptide  (periplasm)
   Genes: AAL19217_1 or AAL20714_1 or AAL21461_1 or AAL21711_1 or AAL21866_1 or AAL21987_1 or AAL23041_1 or AAL23397_1

4. N-Acetyl-D-glucosamine(anhydrous)N-Acetylmuramyl-tripeptide amidase (periplasm)
   N-Acetyl-D-glucosamine(anhydrous)N-Acetylmuramyl-tripeptide + H2O => L-alanine-D-glutamate-meso-2,6-diaminoheptanedioate + N-Acetyl-D-glucosamine(anhydrous)N-Acetylmuramic acid  (periplasm)
   Genes: AAL21344_1 or AAL21867_1 or AAL23178_1

5. Tripeptide (LalaDgluMdap) transport via ABC system (periplasm)
   ATP [cytosol] + H2O [cytosol] + L-alanine-D-glutamate-meso-2,6-diaminoheptanedioate [periplasm] => L-alanine-D-glutamate-meso-2,6-diaminoheptanedioate [cytosol] + ADP [cytosol] + H+ [cytosol] + Phosphate [cytosol]
   Genes: AAL20596_1 and AAL20660_1 and AAL20661_1 and AAL20662_1 and AAL20663_1

6. L-alanyl-gamma-D-glutamyl-meso-diaminopimelate hydrolase
   L-alanine-D-glutamate-meso-2,6-diaminoheptanedioate + H2O => Meso-2,6-Diaminoheptanedioate + L-alanine-D-glutamate  (cytosol)
   Genes: AAL20597_1

7. L-alanyl-gamma-glutamate epimerase, EC 5.1.1.20
   L-alanine-D-glutamate <=> L-alanine-L-glutamate  (cytosol)
   Genes: AAL20598_1

8. L-alanyl-gamma-L-glutamate peptidase, EC 3.4.13.18
   L-alanine-L-glutamate + H2O => L-Alanine + L-Glutamate  (cytosol)
   Genes: AAL19272_1

9. UDP-N-acetylmuramate:L-alanyl-gamma-D-glutamyl-meso-diaminopimelate ligase
   L-alanine-D-glutamate-meso-2,6-diaminoheptanedioate + ATP + UDP-N-acetylmuramate => ADP + H+ + Phosphate + UDP-N-acetylmuramoyl-L-alanyl-D-gamma-glutamyl-meso-2,6-diaminopimelate  (cytosol)
   Genes: AAL23236_1

10. GlcNAc-anhMurNAc transport in via proton symport (periplasm)
   N-Acetyl-D-glucosamine(anhydrous)N-Acetylmuramic acid [periplasm] + H+ [periplasm] => N-Acetyl-D-glucosamine(anhydrous)N-Acetylmuramic acid [cytosol] + H+ [cytosol]
   Genes: AAL19399_1

11. N-Acetyl-D-glucosamine(anhydrous)N-Acetylmuramyl beta -1,4-N-acetylglucosaminidase
   N-Acetyl-D-glucosamine(anhydrous)N-Acetylmuramic acid + H2O => N-Acetyl-D-glucosamine + 1,6-anhydrous-N-Acetylmuramate  (cytosol)
   Genes: AAL20138_1

12. N-acetylglucosamine kinase, EC 2.7.1.59
   N-Acetyl-D-glucosamine + ATP => N-Acetyl-D-glucosamine 6-phosphate + ADP + H+  (cytosol)
   Genes: AAL20149_1

13. 1,6-anhydrous-N-Acetylmuramate kinase
   1,6-anhydrous-N-Acetylmuramate + ATP + H2O => N-acetylmuramate 6-phosphate + ADP + H+  (cytosol)
   Genes: AAL20368_1

14. GlcNAc-anhMurNAc tripeptide transport in via proton symport (periplasm)
   N-Acetyl-D-glucosamine(anhydrous)N-Acetylmuramyl-tripeptide [periplasm] + H+ [periplasm] => N-Acetyl-D-glucosamine(anhydrous)N-Acetylmuramyl-tripeptide [cytosol] + H+ [cytosol]
   Genes: AAL19399_1

15. N-Acetyl-D-glucosamine(anhydrous)N-Acetylmuramyl-tripeptide amidase
   N-Acetyl-D-glucosamine(anhydrous)N-Acetylmuramyl-tripeptide + H2O => L-alanine-D-glutamate-meso-2,6-diaminoheptanedioate + N-Acetyl-D-glucosamine(anhydrous)N-Acetylmuramic acid  (cytosol)
   Genes: AAL19110_1

16. N-Acetyl-D-glucosamine(anhydrous)N-Acetylmuramyl-tripeptide beta -1,4-N-acetylglucosaminidase
   N-Acetyl-D-glucosamine(anhydrous)N-Acetylmuramyl-tripeptide + H2O => N-Acetyl-D-glucosamine + 1,6-anhydrous-N-Acetylmuramyl-tripeptide  (cytosol)
   Genes: AAL20138_1

17. Anhydrous-N-Acetylmuramyl-tripeptide amidase
   1,6-anhydrous-N-Acetylmuramyl-tripeptide + H2O => L-alanine-D-glutamate-meso-2,6-diaminoheptanedioate + 1,6-anhydrous-N-Acetylmuramate  (cytosol)
   Genes: AAL19110_1

18. N-Acetyl-D-glucosamine(anhydrous)N-Acetylmuramyl-tetrapeptide amidase (periplasm)
   N-Acetyl-D-glucosamine(anhydrous)N-Acetylmuramyl-tetrapeptide + H2O => L-alanine-D-glutamate-meso-2,6-diaminoheptanedioate-D-alanine + N-Acetyl-D-glucosamine(anhydrous)N-Acetylmuramic acid  (periplasm)
   Genes: AAL21344_1 or AAL21867_1 or AAL23178_1

19. Tetrapeptide (LalaDgluMdapDala) transport via ABC system (periplasm)
   ATP [cytosol] + H2O [cytosol] + L-alanine-D-glutamate-meso-2,6-diaminoheptanedioate-D-alanine [periplasm] => L-alanine-D-glutamate-meso-2,6-diaminoheptanedioate-D-alanine [cytosol] + ADP [cytosol] + H+ [cytosol] + Phosphate [cytosol]
   Genes: AAL20660_1 and AAL20661_1 and AAL20662_1 and AAL20663_1 and AAL20664_1

20. Tetrapeptide L,D-carboxypeptidase
   L-alanine-D-glutamate-meso-2,6-diaminoheptanedioate-D-alanine + H2O => L-alanine-D-glutamate-meso-2,6-diaminoheptanedioate + D-Alanine  (cytosol)
   Genes: AAL20715_1

21. UDP-N-acetylmuramate:L-alanyl-gamma-D-glutamyl-meso-diaminopimelate-D-alanine ligase
   L-alanine-D-glutamate-meso-2,6-diaminoheptanedioate-D-alanine + ATP + UDP-N-acetylmuramate => ADP + H+ + Phosphate + UDP-N-acetylmuramoyl-L-alanyl-D-gamma-glutamyl-meso-2,6-diaminopimelate-D-alanine  (cytosol)
   Genes: AAL23236_1

22. UDP-N-acetylmuramoyl-L-alanyl-D-gamma-glutamyl-meso-2,6-diaminopimelate-D-alanine L,D-carboxypeptidase
   H2O + UDP-N-acetylmuramoyl-L-alanyl-D-gamma-glutamyl-meso-2,6-diaminopimelate-D-alanine => D-Alanine + UDP-N-acetylmuramoyl-L-alanyl-D-gamma-glutamyl-meso-2,6-diaminopimelate  (cytosol)
   Genes: AAL20715_1

23. GlcNAc-anhMurNAc tetrapeptide transport in via proton symport (periplasm)
   N-Acetyl-D-glucosamine(anhydrous)N-Acetylmuramyl-tetrapeptide [periplasm] + H+ [periplasm] => N-Acetyl-D-glucosamine(anhydrous)N-Acetylmuramyl-tetrapeptide [cytosol] + H+ [cytosol]
   Genes: AAL19399_1

24. N-Acetyl-D-glucosamine(anhydrous)N-Acetylmuramyl-tetrapeptide amidase
   N-Acetyl-D-glucosamine(anhydrous)N-Acetylmuramyl-tetrapeptide + H2O => L-alanine-D-glutamate-meso-2,6-diaminoheptanedioate-D-alanine + N-Acetyl-D-glucosamine(anhydrous)N-Acetylmuramic acid  (cytosol)
   Genes: AAL19110_1

25. N-Acetyl-D-glucosamine(anhydrous)N-Acetylmuramyl-tetrapeptide L,D-carboxypeptidase
   N-Acetyl-D-glucosamine(anhydrous)N-Acetylmuramyl-tetrapeptide + H2O => D-Alanine + N-Acetyl-D-glucosamine(anhydrous)N-Acetylmuramyl-tripeptide  (cytosol)
   Genes: AAL20715_1

26. N-Acetyl-D-glucosamine(anhydrous)N-Acetylmuramyl-tetrapeptide beta -1,4-N-acetylglucosaminidase
   N-Acetyl-D-glucosamine(anhydrous)N-Acetylmuramyl-tetrapeptide + H2O => N-Acetyl-D-glucosamine + 1,6-anhydrous-N-Acetylmuramyl-tetrapeptide  (cytosol)
   Genes: AAL20138_1

27. Anhydrous-N-Acetylmuramyl-tetrapeptide amidase
   1,6-anhydrous-N-Acetylmuramyl-tetrapeptide + H2O => L-alanine-D-glutamate-meso-2,6-diaminoheptanedioate-D-alanine + 1,6-anhydrous-N-Acetylmuramate  (cytosol)
   Genes: AAL19110_1

28. Anhydrous-N-Acetylmuramyl-tetrapeptide L,D-carboxypeptidase
   1,6-anhydrous-N-Acetylmuramyl-tetrapeptide + H2O => D-Alanine + 1,6-anhydrous-N-Acetylmuramyl-tripeptide  (cytosol)
   Genes: AAL20715_1

29. Murein D,D-endopeptidase (murein5px4p) (periplasm)
   H2O + Two disacharide linked murein units, pentapeptide crosslinked tetrapeptide (A2pm->D-ala) (middle of chain) => Two linked disacharide pentapeptide and tetrapeptide murein units (uncrosslinked, middle of chain)  (periplasm)
   Genes: AAL21072_1 or AAL21284_1 or AAL22170_1

30. Murein D,D-endopeptidase (murein4px4px4p) (periplasm)
   H2O + Three disacharide linked murein units (tetrapeptide crosslinked tetrapeptide (A2pm->D-ala) & tetrapeptide corsslinked tetrapeptide (A2pm->D-ala)) (middle of chain) => Three disacharide linked murein units (tetrapeptide crosslinked tetrapeptide (A2pm->D-ala), one uncrosslinked tetrapaptide) (middle of chain)  (periplasm)
   Genes: AAL21072_1 or AAL21284_1 or AAL22170_1

31. Murein lytic transglycosylase (murein4px4p4p) (periplasm)
   Three disacharide linked murein units (tetrapeptide crosslinked tetrapeptide (A2pm->D-ala), one uncrosslinked tetrapaptide) (middle of chain) => N-Acetyl-D-glucosamine(anhydrous)N-Acetylmuramyl-tetrapeptide + Two disacharide linked murein units, tetrapeptide corsslinked tetrapeptide (A2pm->D-ala) (middle of chain)  (periplasm)
   Genes: AAL19217_1 or AAL20714_1 or AAL21461_1 or AAL21711_1 or AAL21866_1 or AAL21987_1 or AAL23041_1 or AAL23397_1

32. Murein D,D-endopeptidase (murein4px4p) (periplasm)
   H2O + Two disacharide linked murein units, tetrapeptide corsslinked tetrapeptide (A2pm->D-ala) (middle of chain) => Two linked disacharide tetrapeptide murein units (uncrosslinked, middle of chain)  (periplasm)
   Genes: AAL21072_1 or AAL21284_1 or AAL22170_1

33. Murein lytic transglycosylase (murein4p4p) (periplasm)
   Two linked disacharide tetrapeptide murein units (uncrosslinked, middle of chain) => 2 N-Acetyl-D-glucosamine(anhydrous)N-Acetylmuramyl-tetrapeptide  (periplasm)
   Genes: AAL19217_1 or AAL20714_1 or AAL21461_1 or AAL21711_1 or AAL21866_1 or AAL21987_1 or AAL23041_1 or AAL23397_1

34. Murein L,D-endopeptidase (murein5px3p) (periplasm)
   H2O + Two disacharide linked murein units, pentapeptide corsslinked tripeptide (A2pm->A2pm) (middle of chain) => Two linked disacharide pentapeptide and tripeptide murein units (uncrosslinked, middle of chain)  (periplasm)
   Genes: AAL20220_1 or AAL20806_1 or AAL21388_1 or AAL22564_1

35. Murein lytic transglycosylase (murein3p3p) (periplasm)
   Two linked disacharide tripeptide murein units (uncrosslinked, middle of chain) => 2 N-Acetyl-D-glucosamine(anhydrous)N-Acetylmuramyl-tripeptide  (periplasm)
   Genes: AAL19217_1 or AAL20714_1 or AAL21461_1 or AAL21711_1 or AAL21866_1 or AAL21987_1 or AAL23041_1 or AAL23397_1

Subsystem: Murein Recycling